One carbon pool by folate in Yarrowia lipolytica
Subsystem of Genome-scale model of Yarrowia lipolytica W29 (yhong075-sketch/iyali26_gem), a genome-scale metabolic model of Yarrowia lipolytica. It holds 14 reactions and 10 genes.

- NAD + 5,10-methylenetetrahydrofolate → H+_p+1 + NADH + 5,10-methenyl-THF in the cytoplasm. methylenetetrahydrofolate dehydrogenase (NAD) (EC 1.5.1.15), encoded by YALI1_B15928g. Rhea 22812, 22813; KEGG R01220; MetaNetX MNXR188456.
- H+_p+1 + NADPH + 5,10-methylenetetrahydrofolate → NADP(+)_C21H28N7O17P3 + 5-methyltetrahydrofolate in the cytoplasm. 5,10-methylenetetrahydrofolate reductase (NADPH) (EC 1.5.1.20), encoded by YALI1_B19021g or COBRAProtein60.
- NADP(+)_C21H28N7O17P3 + 5,10-methylenetetrahydrofolate ⇌ NADPH + 5,10-methenyl-THF + 2 H+_p+1 in the cytoplasm. methylenetetrahydrofolate dehydrogenase (NADP) (EC 1.5.1.5, 3.5.4.9, 6.3.4.3), encoded by COBRAProtein347 or YALI1_F38386g. Rhea 22812, 22813; KEGG R01220; MetaNetX MNXR188456.
- ATP + 5-formyltetrahydrofolic acid + H+_p+1 → phosphate + ADP + 5,10-methenyl-THF in the cytoplasm. 5-formethyltetrahydrofolate cyclo-ligase (EC 6.3.3.2), encoded by YALI1_D01489g. Rhea 10488, 10489; KEGG R02301; MetaNetX MNXR153621.
- H2O + 5,10-methenyl-THF ⇌ H+_p+1 + 10-formyl-THF in the cytoplasm. methenyltetrahydrofolate cyclohydrolase (EC 3.5.4.9, 1.5.1.5, 6.3.4.3), encoded by COBRAProtein347 or YALI1_F38386g. MetaNetX MNXR180529.
- NADP(+)_C21H28N7O17P3 + dihydrofolic acid + 5 H+_p+1 → NADPH + THF in the cytoplasm. dihydrofolate:NADP+ oxidoreductase (EC 1.5.1.3), encoded by YALI1_C17947g. Rhea 31103, 31104; KEGG R02236; MetaNetX MNXR97400. Closed in the default model.
- formate + ATP + THF → phosphate + ADP + 10-formyl-THF + 2 H+_p+1 in the cytoplasm. formate-tetrahydrofolate ligase (EC 6.3.4.3, 1.5.1.5, 3.5.4.9), encoded by COBRAProtein347 or YALI1_F38386g. Rhea 20221, 20222; KEGG R00943; MetaNetX MNXR191099.
- H2O + 5,10-methenyl-THF + 5-phospho-ribosyl-glycineamide → 5'-phosphoribosyl-N-formylglycineamide + THF in the cytoplasm. empty (EC 2.1.2.2), encoded by YALI1_D03865g.
- 5,10-methylenetetrahydrofolate + NADP(+)_C21H28N7O17P3 ⇌ NADPH + 5,10-methenyl-THF + 2 H+_p+1 in the mitochondria. methylenetetrahydrofolate dehydrogenase (NADP) (EC 1.5.1.5, 3.5.4.9, 6.3.4.3), encoded by COBRAProtein347 or YALI1_F38386g. Rhea 22812, 22813; KEGG R01220; MetaNetX MNXR188456.
- H2O + 5,10-methenyl-THF ⇌ H+_p+1 + 10-formyl-THF in the mitochondria. methenyltetrahydrifikate cyclohydrolase (EC 3.5.4.9, 1.5.1.5, 6.3.4.3), encoded by COBRAProtein347 or YALI1_F38386g. Rhea 34767, 34768; KEGG R02300; MetaNetX MNXR153595.
- NADP(+)_C21H28N7O17P3 + dihydrofolic acid + 5 H+_p+1 → THF + NADPH in the mitochondria. dihydrofolate:NADP+ oxidoreductase (EC 1.5.1.3), encoded by YALI1_C17947g. Rhea 31103, 31104; KEGG R02236; MetaNetX MNXR97400. Closed in the default model.
- ATP + THF + formate → phosphate + ADP + 10-formyl-THF + 2 H+_p+1 in the mitochondria. formate-tetrahydrofolate ligase (EC 6.3.4.3, 1.5.1.5, 3.5.4.9), encoded by COBRAProtein347 or YALI1_F38386g. Rhea 20221, 20222; KEGG R00943; MetaNetX MNXR191099.
- 10-formyl-THF + Met-tRNA(Met) → H+_p+1 + THF + fMet-tRNA(fMet) in the mitochondria. methionyl-tRNA formyltransferase (EC 2.1.2.9), encoded by YALI1_F10110g. MetaNetX MNXR153587.
- H2O + 5,10-methenyl-THF → H+_p+1 + 5-formyltetrahydrofolic acid in the mitochondria. tetrahydrofolate aminomethyltransferase (EC 2.1.2.10), encoded by YALI1_F04082g. Rhea 34767, 34768; KEGG R02300; MetaNetX MNXR153595.